Pathway: Acarbose and validamycin biosynthesis - Alteromonas mediterranea UM7
KEGG pathway amai00525
Organism: Alteromonas mediterranea UM7 (Prokaryotes > Bacteria > other Gammaproteobacteria > Alteromonas)
Derived from the reference map by orthology, which does not show that the pathway is active here.
Class: Metabolism > Biosynthesis of other secondary metabolites

## Reactions
* D-Glucose 1-phosphate => dTDP-glucose. dTTP + D-Glucose 1-phosphate <=> Diphosphate + dTDP-glucose (R02328, EC 2.7.7.24). Catalysed by glucose-1-phosphate thymidylyltransferase: I635_17620.
* dTDP-glucose => dTDP-4-oxo-6-deoxy-D-glucose. dTDP-glucose <=> dTDP-4-oxo-6-deoxy-D-glucose + H2O (R06513, EC 4.2.1.46). Catalysed by dTDP-glucose 4,6-dehydratase: I635_17605.
